Inositol phosphate metabolism in Legionella pneumophila 2300/99 Alcoy
Subsystem of 423212.4 (emmamglass/PATHGENN), a genome-scale metabolic model of Legionella pneumophila 2300/99 Alcoy. It holds 9 reactions and 8 genes.
The model file names no subsystems; reactions are grouped by the subsystem or pathway that their identifiers have in BiGG, VMH, KEGG or MetaCyc, so a group may be only a fragment of its pathway.
Identifiers like tmm:Tmari_1424 are KEGG genes, often of other species, which seem to stand in for this genome's matching genes.

1. CDP-1L-myo-inositol:1L-myo-inositol 1-phosphate myo-inositolphosphotransferase (rxn16513_c), EC 2.7.8.34
   Inositol 3-phosphate + 5'-O-{[({[(1R,2S,3R,4R,5S,6S)-2,3,4,5,6-pentahydroxycyclohexyl]oxy}phosphinato)oxy]phosphinato}cytidine -> (1R,2S,3R,4R,5S,6S)-2,3,4,5,6-pentahydroxycyclohexyl (1S,2R,3S,4S,5R,6R)-2,3,4,6-tetrahydroxy-5-(phosphonatooxy)cyclohexyl phosphate + CMP + H+  (cytosol)
   Genes: tmm:Tmari_1424

2. ATP:5-dehydro-2-deoxy-D-gluconate 6-phosphotransferase (rxn03023_c), EC 2.7.1.92
   5-Dehydro-2-deoxy-D-gluconate + ATP <-> DKHP + ADP + H+  (cytosol)
   Genes: lpc:LPC_1081

3. D-Chiro-Inositol:Nad+ Oxidoreductase (rxn16798_c), EC 1.1.1.18, 1.1.1.369
   (+)-chiro-inositol + NAD <-> (2R,3R,4S,5S,6R)-2,3,4,5,6-pentahydroxycyclohexanone + NADH + H+  (cytosol)
   Genes: lpc:LPC_1082

4. Myo-Inositol-Hexaphosphate 3-Phosphohydrolase (rxn28543_c), EC 3.1.3.62, 3.1.3.8
   Phytate + H2O <-> Inositol 1,2,4,5,6-pentakisphosphate + Phosphate  (cytosol)
   Genes: hao:PCC7418_2684

5. 1D-myo-Inositol 1-phosphate phosphohydrolase (rxn30897_c), EC 3.1.3.25
   Inositol 1-phosphate + H2O -> Phosphate + L-Inositol  (cytosol)
   Genes: lpn:lpg1748

6. 1D-myo-Inositol 4-phosphate phosphohydrolase (rxn28169_c), EC 3.1.3.25
   Inositol 4-phosphate + H2O -> Phosphate + L-Inositol  (cytosol)
   Genes: lpn:lpg1748

7. Scyllo-Inositol:Nad+ Oxidoreductase (rxn16800_c), EC 1.1.1.-, 1.1.1.370
   scyllo-Inositol + NAD <-> NADH + H+ + 2-Inosose  (cytosol)
   Genes: ntr:B0W44_10810

8. 2,4,6/3,5-Pentahydroxycyclohexanone hydro-lyase (rxn02007_c), EC 4.2.1.44
   2-Inosose -> DKDI + H2O  (cytosol)
   Genes: lpc:LPC_1079

9. 3D-(3,5/4)-Trihydroxycyclohexane-1,2-Dione Acylhydrolase (Decyclizing) (rxn12147_c), EC 3.7.1.-, 3.7.1.22
   5-Deoxy glucuronic acid + H+ -> H2O + DKDI  (cytosol)
   Genes: lpc:LPC_1080